ST32125_grampos_2022gapclosed (jeremymchacon/comets_protocols): Pyrimidine metabolism
Organism: an organism or community that the file does not name
4 reactions and 5 genes.
The model file names no subsystems; reactions are grouped by the subsystem or pathway that their identifiers have in BiGG, VMH, KEGG or MetaCyc, so a group may be only a fragment of its pathway.

reaction | equation | compartment | EC | gene rule | PMID
DCTP deaminase | CTP + H+ + H2O -> Ammonium + UTP | cytosol | 3.5.4.13 | ST2767726949 | -
ITP:cytidine 5'-phosphotransferase | Cytidine + ITP -> CMP + H+ + IDP | cytosol | 2.7.1.48 | ST2767723610 | -
Thymidylate synthase (FAD dependent) | DUMP + H+ + 5,10-Methylenetetrahydrofolate + NADPH -> DTMP + NADP+ + 5,6,7,8-Tetrahydrofolate | cytosol | 2.1.1.148 | ST2767725274 | -
Uridine kinase (ITP:Uridine) | ITP + Uridine -> H+ + IDP + UMP | cytosol | 2.7.1.48 | G_ST2767723610 or ST2767726217 | -

Genes: ST2767726949, ST2767723610, ST2767725274, G_ST2767723610, ST2767726217